Glyoxylate and dicarboxylate metabolism - Hydrogenophaga sp. RAC07
KEGG pathway hyr00630
Organism: Hydrogenophaga sp. RAC07 (Prokaryotes > Bacteria > Betaproteobacteria > Hydrogenophaga)
The steps and any description are KEGG's general ones. This genome's genes are matched to them by orthology.
Class: Metabolism > Carbohydrate metabolism

Glyoxylate cycle (module M00012, complete in this genome)
Step 1: Acetyl-CoA + Oxaloacetate <=> Citrate. Citrate + CoA <=> Acetyl-CoA + H2O + Oxaloacetate (R00351, EC 2.3.3.1). Catalysed by citrate synthase: BSY239_3469, gltA (BSY239_2496), BSY239_2815.
Step 2: Citrate <=> cis-Aconitate. Citrate <=> cis-Aconitate + H2O (R01325, EC 4.2.1.3). Catalysed by aconitate hydratase: acnA (BSY239_2473); aconitate hydratase 2 / 2-methylisocitrate dehydratase: acnB (BSY239_2487).
Step 3: cis-Aconitate <=> Isocitrate. Isocitrate <=> cis-Aconitate + H2O (R01900, EC 4.2.1.3). Catalysed by aconitate hydratase: acnA; aconitate hydratase 2 / 2-methylisocitrate dehydratase: acnB.
Step 4: Isocitrate => Glyoxylate. Isocitrate <=> Succinate + Glyoxylate (R00479, EC 4.1.3.1). Catalysed by isocitrate/methylisocitrate lyase: aceA (BSY239_1450).
Step 5: Acetyl-CoA + Glyoxylate <=> (S)-Malate. (S)-Malate + CoA <=> Acetyl-CoA + H2O + Glyoxylate (R00472, EC 2.3.3.9). Catalysed by malate synthase: glcB (BSY239_3806).
Step 6: (S)-Malate <=> Oxaloacetate. (S)-Malate + NAD+ <=> Oxaloacetate + NADH + H+ (R00342, EC 1.1.1.37). Catalysed by malate dehydrogenase: mdh (BSY239_2489).

Photorespiration (module M00532, partly present)
Step 1: D-Ribulose 1,5-bisphosphate => 2-Phosphoglycolate + 3-Phospho-D-glycerate. D-Ribulose 1,5-bisphosphate + Oxygen <=> 3-Phospho-D-glycerate + 2-Phosphoglycolate (R03140, EC 4.1.1.39). Catalysed by ribulose-bisphosphate carboxylase large chain: BSY239_776; ribulose-bisphosphate carboxylase small chain: cbxSC (BSY239_777).
Step 2: 2-Phosphoglycolate => Glycolate. 2-Phosphoglycolate + H2O <=> Glycolate + Orthophosphate (R01334, EC 3.1.3.18). Catalysed by phosphoglycolate phosphatase: BSY239_2538, gph (BSY239_825), gph (BSY239_3719).
Step 3: Glycolate + Oxygen <=> Glyoxylate + Hydrogen peroxide (R00475, EC 1.1.3.15). Catalysed by glycolate dehydrogenase FAD-linked subunit: BSY239_84; glycolate dehydrogenase FAD-binding subunit: BSY239_3858; glycolate dehydrogenase iron-sulfur subunit: BSY239_3859.
Step 4: Hydrogen peroxide => Oxygen. 2 Hydrogen peroxide <=> Oxygen + 2 H2O (R00009, EC 1.11.1.6). Catalysed by catalase: srpA (BSY239_1880), BSY239_3326, BSY239_1080, BSY239_805.
Step 5: From the product of step 3: Glyoxylate + L-Glutamate => 2-Oxoglutarate + Glycine. Glycine + 2-Oxoglutarate <=> Glyoxylate + L-Glutamate (R00372, EC 2.6.1.44). Catalysed by alanine-glyoxylate transaminase / serine-glyoxylate transaminase / serine-pyruvate transaminase: BSY239_1193.
- Alternative to step 5: Glyoxylate => Glycine. L-Alanine + Glyoxylate <=> Pyruvate + Glycine (R00369, EC 2.6.1.44). Catalysed by alanine-glyoxylate transaminase / serine-glyoxylate transaminase / serine-pyruvate transaminase: BSY239_1193.
Step 6: Glycine => L-Serine. 5,10-Methylenetetrahydrofolate + Glycine + H2O <=> Tetrahydrofolate + L-Serine (R00945, EC 2.1.2.1). Catalysed by glycine hydroxymethyltransferase: BSY239_1225.
Step 7: L-Serine + Glyoxylate <=> Hydroxypyruvate + Glycine (R00588, EC 2.6.1.45). Catalysed by alanine-glyoxylate transaminase / serine-glyoxylate transaminase / serine-pyruvate transaminase: BSY239_1193.
Step 8: Hydroxypyruvate => D-Glycerate. D-Glycerate + NAD+ <=> Hydroxypyruvate + NADH + H+ (R01388, EC 1.1.1.81). Catalysed by glyoxylate/hydroxypyruvate/2-ketogluconate reductase: BSY239_2199; glyoxylate/hydroxypyruvate reductase: BSY239_3615. Alternatively: D-Glycerate + NADP+ <=> Hydroxypyruvate + NADPH + H+ (R01392, EC 1.1.1.79, 1.1.1.81). Catalysed by glyoxylate/hydroxypyruvate/2-ketogluconate reductase: BSY239_2199; glyoxylate/hydroxypyruvate reductase: BSY239_3615.
Step 9: D-Glycerate => 3-Phospho-D-glycerate. Reaction R01514. No gene is listed for this step.
Step 10: From the product of step 7: Glycine => Ammonia. Glycine + Tetrahydrofolate + NAD+ <=> 5,10-Methylenetetrahydrofolate + Ammonia + CO2 + NADH + H+ (R01221, EC 1.4.1.27). Catalysed by glycine cleavage system P protein (glycine dehydrogenase): gcvP (BSY239_1171); dihydrolipoyl dehydrogenase: lpdA (BSY239_1920), lpdA (BSY239_1928); glycine cleavage system T protein (aminomethyltransferase): gcvT (BSY239_1173); glycine cleavage system H protein: gcvH (BSY239_1172).

Propanoyl-CoA metabolism, propanoyl-CoA => succinyl-CoA (module M00741, partly present)
Step 1: Propanoyl-CoA => (S)-Methylmalonyl-CoA. ATP + Propanoyl-CoA + HCO3- <=> ADP + Orthophosphate + (S)-Methylmalonyl-CoA (R01859, EC 6.4.1.3). Catalysed by propionyl-CoA carboxylase alpha subunit: BSY239_1496; propionyl-CoA carboxylase beta subunit: BSY239_1495; acetyl-CoA/propionyl-CoA/long-chain acyl-CoA carboxylase, biotin carboxylase, biotin carboxyl carrier protein: BSY239_2763.
Step 2: (S)-Methylmalonyl-CoA => (R)-Methylmalonyl-CoA. Reaction R02765. No gene is listed for this step.
Step 3: (R)-Methylmalonyl-CoA <=> Succinyl-CoA (R00833, EC 5.4.99.2). Catalysed by methylmalonyl-CoA mutase: BSY239_1493.

Further reactions
- Acetyl-CoA => Acetoacetyl-CoA. 2 Acetyl-CoA <=> CoA + Acetoacetyl-CoA (R00238, EC 2.3.1.9). Catalysed by acetyl-CoA C-acetyltransferase: BSY239_3631, BSY239_1882, BSY239_2377, BSY239_1486, BSY239_1677, BSY239_2240, BSY239_2829.
- Acetoacetyl-CoA => (R)-3-Hydroxybutanoyl-CoA. (R)-3-Hydroxybutanoyl-CoA + NADP+ <=> Acetoacetyl-CoA + NADPH + H+ (R01977, EC 1.1.1.36). Catalysed by acetoacetyl-CoA reductase: phbB-1 (BSY239_1487).
- Formate <=> CO2. Formate + NAD+ <=> H+ + CO2 + NADH (R00519, EC 1.17.1.9). Catalysed by formate dehydrogenase major subunit: BSY239_3596, BSY239_645; formate dehydrogenase iron-sulfur subunit: BSY239_646; formate dehydrogenase subunit gamma: BSY239_648; formate dehydrogenase beta subunit: BSY239_3597.
- Glycolate <=> Glyoxylate. Glycolate + NADP+ <=> Glyoxylate + NADPH + H+ (R00465, EC 1.1.1.79). Catalysed by glyoxylate/hydroxypyruvate/2-ketogluconate reductase: BSY239_2199; glyoxylate/hydroxypyruvate reductase: BSY239_3615.
- Glycolate => Glyoxylate. Glycolate + Acceptor <=> Glyoxylate + Reduced acceptor (R00476, EC 1.1.99.14). Catalysed by glycolate dehydrogenase FAD-linked subunit: BSY239_84; glycolate dehydrogenase FAD-binding subunit: BSY239_3858; glycolate dehydrogenase iron-sulfur subunit: BSY239_3859.
- L-Glutamate => L-Glutamine. ATP + L-Glutamate + Ammonia <=> ADP + Orthophosphate + L-Glutamine (R00253, EC 6.3.1.2). Catalysed by glutamine synthetase: BSY239_1473, BSY239_4047, BSY239_4055, glnA (BSY239_1132), BSY239_78.
- Hydroxypyruvate <=> 2-Hydroxy-3-oxopropanoate (R01394, EC 5.3.1.22). Catalysed by hydroxypyruvate isomerase: BSY239_726.
- D-Glycerate <=> 2-Hydroxy-3-oxopropanoate. D-Glycerate + NAD+ <=> 2-Hydroxy-3-oxopropanoate + NADH + H+ (R01745, EC 1.1.1.60). Catalysed by 2-hydroxy-3-oxopropionate reductase: BSY239_1332, BSY239_2617.
- D-Glycerate <=> 2-Hydroxy-3-oxopropanoate. D-Glycerate + NADP+ <=> 2-Hydroxy-3-oxopropanoate + NADPH + H+ (R01747, EC 1.1.1.60). Catalysed by 2-hydroxy-3-oxopropionate reductase: BSY239_1332, BSY239_2617.
- D-Glycerate => 2-Phospho-D-glycerate. D-Glycerate + ATP <=> 2-Phospho-D-glycerate + ADP (R08572, EC 2.7.1.165). Catalysed by glycerate 2-kinase: BSY239_727.
- Acetate => Acetyl-CoA. ATP + Acetate + CoA <=> AMP + Diphosphate + Acetyl-CoA (R00235, EC 6.2.1.1). Catalysed by acetyl-CoA synthetase: BSY239_2575, BSY239_208, BSY239_862, acs (BSY239_1420), BSY239_2806.
- 4-Hydroxy-2-oxoglutarate <=> Pyruvate + Glyoxylate (R00470, EC 4.1.3.42). Catalysed by 2-dehydro-3-deoxyphosphogluconate aldolase / (4S)-4-hydroxy-2-oxoglutarate aldolase: eda (BSY239_1011).
- N-Formylderivatives => Formate. Formamide + H2O <=> Formate + Ammonia (R00524, EC 3.5.1.49). Catalysed by formamidase: BSY239_3276.
- N-Formylderivatives => Formate. 10-Formyltetrahydrofolate + H2O <=> Formate + Tetrahydrofolate (R00944, EC 3.5.1.10). Catalysed by formyltetrahydrofolate deformylase: purU (BSY239_87).
- N-Formylderivatives => Formate. L-Formylkynurenine + H2O <=> Formate + L-Kynurenine (R01959, EC 3.5.1.9). Catalysed by arylformamidase: BSY239_2615; arylformamidase: kynB (BSY239_2442).
- meso-Tartaric acid <=> 2-Hydroxy-3-oxosuccinate. meso-Tartaric acid + NAD+ <=> 2-Hydroxy-3-oxosuccinate + NADH + H+ (R02545, EC 1.1.1.93). Catalysed by tartrate dehydrogenase/decarboxylase / D-malate dehydrogenase: BSY239_2177.
- (R,R)-Tartaric acid <=> 2-Hydroxy-3-oxosuccinate. (R,R)-Tartaric acid + NAD+ <=> 2-Hydroxy-3-oxosuccinate + NADH + H+ (R06180, EC 1.1.1.93). Catalysed by tartrate dehydrogenase/decarboxylase / D-malate dehydrogenase: BSY239_2177.

Compounds on the reference map, across all species
Oxygen; CO2; Ammonia; Pyruvate; Acetyl-CoA; L-Glutamate; 2-Oxoglutarate; Hydrogen peroxide; Acetate; Oxaloacetate; Glycine; Succinate; Glyoxylate; Formate; L-Glutamine; L-Serine; Succinyl-CoA; Propanoyl-CoA; Glycerone phosphate; Butanoyl-CoA; (S)-Malate; Citrate; Glycolate; Hydroxypyruvate; 3-Phospho-D-glycerate; Oxalate; D-Glycerate; Glycolaldehyde; Isocitrate; Oxalyl-CoA; Acetoacetyl-CoA; cis-Aconitate; meso-Tartaric acid; 2-Phospho-D-glycerate; (S)-Methylmalonyl-CoA; Formyl-CoA; Crotonoyl-CoA; Pentanoyl-CoA; (R,R)-Tartaric acid; Dihydroxyfumarate; 2-Phosphoglycolate; 4-Hydroxy-2-oxoglutarate; 2-Hydroxy-3-oxopropanoate; D-Ribulose 1,5-bisphosphate; (R)-Methylmalonyl-CoA; Ethylene glycol; Mesaconate; 3-Ethylmalate; 3-Oxalomalate; 3-Propylmalate; Formyl phosphate; 2-Hydroxy-3-oxoadipate; 2-Hydroxy-3-oxosuccinate; trans-2,3-Epoxysuccinate; (R)-3-Hydroxybutanoyl-CoA; L-threo-3-Methylaspartate; L-Malyl-CoA; L-erythro-3-Methylmalyl-CoA; 2-Methylfumaryl-CoA; N-Formylderivatives; (2S)-Ethylmalonyl-CoA; (2S)-Methylsuccinyl-CoA; (2R)-Ethylmalonyl-CoA; D-Ribulose 1-phosphate

Modules complete in this genome
- Glyoxylate cycle (M00012)
- Glycine cleavage system (M00621)

Related pathways
- Glycolysis / Gluconeogenesis; Citrate cycle (TCA cycle); Pentose phosphate pathway; Ascorbate and aldarate metabolism; Fatty acid degradation; Purine metabolism; Alanine, aspartate and glutamate metabolism; Glycine, serine and threonine metabolism; Pyruvate metabolism; Carbon fixation by Calvin cycle; Vitamin B6 metabolism; Nitrogen metabolism
